all_models_refined (auz107/DS_Lab): *Porphyrin and Chlorophyll Metabolism
Organism: Leishmania major
5 reactions and 5 genes.

reaction | equation | compartment | EC | gene rule | PMID
CPPPGO: coproporphyrinogen oxidase | Coproporphyrinogen III + 2 H + O2 => 2 CO2 + 2 H2O + Protoporphyrinogen IX | cytosol | 1.3.3.3 | LmjF06.1270 | -
PPPGO: protoporphyrinogen oxidase | 1.5 O2 + Protoporphyrinogen IX => 3 H2O + Protoporphyrin | cytosol | 1.3.3.4 | LmjF06.1280 | -
FCLT: Heme B synthesis reaction | Fe2 + Protoporphyrin => H + Protoheme | cytosol | 4.99.1.1 | LmjF17.1460 | -
HEMEOSm: Heme O synthase, mitochondrial | Farnesyl diphosphate + H2O + Protoheme => H + Heme O + Diphosphate | mitochondrion | 2.5.1.- | LmjF23.1520 | -
HEMEASm: Heme A synthase, mitochondrial | H2O + Heme O => 4 H + Heme A | mitochondrion | 1.3 | LmjF28.2680 | -